Starch and sucrose metabolism in Acinetobacter baumannii strain 1400867.3
Subsystem of iCN718 strain model 1400867.3, a genome-scale metabolic model of Acinetobacter baumannii strain 1400867.3. It holds 3 reactions and 2 genes.

reaction | equation | compartment | EC | gene rule | PMID
TRE6PH: Trehalose-6-phosphate hydrolase | H2O + Alpha,alpha'-Trehalose 6-phosphate => D-Glucose 6-phosphate + D-Glucose | cytosol | 3.2.1.122, 3.2.1.93 | - | -
TRE6PS: Alpha,alpha-trehalose-phosphate synthase (UDP-forming) | D-Glucose 6-phosphate + UDPglucose <=> H+ + Alpha,alpha'-Trehalose 6-phosphate + UDP C9H11N2O12P2 | cytosol | 2.4.1.15 | ABAYE3007 | -
TRE6PP: Trehalose-phosphatase | H2O + Alpha,alpha'-Trehalose 6-phosphate => Phosphate + Trehalose | cytosol | 3.1.3.12 | ABAYE3006 | -